TBepi3207 (celawson87/reverseEcology): Galactose metabolism
Organism: an organism or community that the file does not name
4 reactions and 5 genes.
The model file names no subsystems; reactions are grouped by the subsystem or pathway that their identifiers have in BiGG, VMH, KEGG or MetaCyc, so a group may be only a fragment of its pathway.

1. ATP:D-galactose 1-phosphotransferase, EC 2.7.1.6
   ATP + Galactose <-> ADP + D-Galactose 1-phosphate  (cytosol)
   Genes: TBepi3207_CDS_598 or TBepi3207_CDS_607

2. UTP:alpha-D-hexose-1-phosphate uridylyltransferase, EC 2.7.7.10
   UTP + D-Galactose 1-phosphate <-> PPi + UDP-galactose  (cytosol)
   Genes: TBepi3207_CDS_510

3. UDPglucose 4-epimerase, EC 5.1.3.2
   UDP-glucose <-> UDP-galactose  (cytosol)
   Genes: TBepi3207_CDS_1019

4. ATP:D-tagatose-6-phosphate 1-phosphotransferase, EC 2.7.1.11, 2.7.1.144, 2.7.1.56
   ATP + D-Tagatose 6-phosphate <-> ADP + D-Tagatose 1,6-biphosphate  (cytosol)
   Genes: TBepi3207_CDS_304